One subsystem of EMBL GEMs Oligella urethralis DSM 7531, a genome-scale metabolic model of Oligella urethralis DSM 7531: 35 reactions and 22 genes.
The model file names no subsystems; reactions are grouped by the subsystem or pathway that their identifiers have in BiGG, VMH, KEGG or MetaCyc, so a group may be only a fragment of its pathway.

- D-Arabinose 5-phosphate + H2O + Phosphoenolpyruvate → 3-Deoxy-D-manno-octulosonate 8-phosphate + Phosphate in the cytosol. 3-deoxy -D-manno-octulosonic -acid 8-phosphate synthase (EC 2.5.1.55), encoded by kdsA [WP_018026296_1].
- H2O + 3-Deoxy-D-manno-octulosonate 8-phosphate → 3-Deoxy-D-manno-2-octulosonate + Phosphate in the cytosol. 3-deoxy-manno-octulosonate-8-phosphatase (EC 3.1.3.45), encoded by DYH35_RS02750 [WP_018025885_1].
- CTP + 3-Deoxy-D-manno-2-octulosonate → CMP-3-deoxy-D-manno-octulosonate + Diphosphate in the cytosol. 3-deoxy-manno-octulosonate cytidylyltransferase (EC 2.7.7.38), encoded by kdsB [WP_018026953_1].
- CMP-3-deoxy-D-manno-octulosonate + 2,3,2'3'-Tetrakis(beta-hydroxymyristoyl)-D-glucosaminyl-1,6-beta-D-glucosamine 1,4'-bisphosphate → CMP + H+ + KDO-lipid IV(A) in the cytosol. 3-deoxy-D-manno-octulosonic acid transferase (EC 2.4.99.12), encoded by DYH35_RS02425 [WP_018025951_1].
- CMP-3-deoxy-D-manno-octulosonate + KDO-lipid IV(A) → CMP + H+ + KDO(2)-lipid IV(A) in the cytosol. 3-deoxy-D-manno-octulosonic acid transferase (EC 2.4.99.13), encoded by DYH35_RS02425 [WP_018025951_1].
- Dodecanoyl-ACP (n-C12:0ACP) + KDO(2)-lipid IV(A) → Acyl carrier protein + KDO(2)-lipid IV(A) with laurate in the cytosol. Endotoxin Synthesis (lauroyl transferase) (EC 2.3.1.241), encoded by DYH35_RS02250 [WP_018027024_1].
- (R)-3-Hydroxytetradecanoyl-[acyl-carrier protein] + UDP-N-acetyl-D-glucosamine ⇌ Acyl carrier protein + UDP-3-O-(3-hydroxytetradecanoyl)-N-acetylglucosamine in the cytosol. UDP-N-acetylglucosamine acyltransferase (EC 2.3.1.129), encoded by lpxA [WP_018026627_1] or (acpP [WP_018026420_1] and lpxA [WP_018026627_1]).
- H2O + UDP-3-O-(3-hydroxytetradecanoyl)-N-acetylglucosamine → Acetate + UDP-3-O-(3-hydroxytetradecanoyl)-D-glucosamine in the cytosol. UDP-3-O-acetylglucosamine deacetylase (EC 3.5.1.108), encoded by lpxC [WP_018026546_1].
- (R)-3-Hydroxytetradecanoyl-[acyl-carrier protein] + UDP-3-O-(3-hydroxytetradecanoyl)-D-glucosamine → Acyl carrier protein + H+ + UDP-2,3-bis(3-hydroxytetradecanoyl)glucosamine in the cytosol. UDP-3-O-(3-hydroxymyristoyl)glucosamine acyltransferase (EC 2.3.1.191), encoded by lpxD [WP_018026625_1].
- 2,3-Bis(3-hydroxytetradecanoyl)-beta-D-glucosaminyl 1-phosphate + UDP-2,3-bis(3-hydroxytetradecanoyl)glucosamine → H+ + Lipid A Disaccharide + UDP in the cytosol. Lipid A disaccaride synthase (EC 2.4.1.182), encoded by lpxB [WP_026156855_1].
- ATP + Lipid A Disaccharide → ADP + H+ + 2,3,2'3'-Tetrakis(beta-hydroxymyristoyl)-D-glucosaminyl-1,6-beta-D-glucosamine 1,4'-bisphosphate in the cytosol. Tetraacyldisaccharide 4'kinase (EC 2.7.1.130), encoded by lpxK [WP_018026955_1].
- H2O + UDP-2,3-bis(3-hydroxytetradecanoyl)glucosamine → 2 H+ + 2,3-Bis(3-hydroxytetradecanoyl)-beta-D-glucosaminyl 1-phosphate + UMP in the cytosol. UDP-sugar hydrolase (EC 3.6.1.54), encoded by WP_018026245.1.
- KDO(2)-lipid IV(A) with laurate + Myristoyl-ACP (n-C14:0ACP) → Acyl carrier protein + KDO(2)-lipid (A) in the cytosol. Endotoxin Synthesis (myristoyl transferase) (EC 2.3.1.243), no gene assigned.
- ADP-L-glycero-D-manno-heptose + KDO(2)-lipid (A) → ADP + H+ + Heptosyl-kdo2-lipidA in the cytosol. Heptosyltransferase I (LPS core synthesis) (EC 2.4), encoded by waaC [WP_018025952_1].
- ADP-L-glycero-D-manno-heptose + Heptosyl-kdo2-lipidA → ADP + H+ + Heptosyl-heptosyl-kdo2-lipidA in the cytosol. Heptosyltransferase II (LPS core synthesis) (EC 2), encoded by WP_018025748.1.
- Heptosyl-heptosyl-kdo2-lipidA + UDPglucose → H+ + UDP + Glucosyl-heptosyl-heptosyl-kdo2-lipidA in the cytosol. Glucosyltransferase (LPS core synthesis) (glucosyl-(1->4Hep1)-heptosyl-(1->3)-heptosyl-(1->5)-kdo2-lipidA), encoded by DYH35_RS09950 [WP_018027139_1].
- ADP-L-glycero-D-manno-heptose + Glucosyl-heptosyl-heptosyl-kdo2-lipidA → ADP + H+ + Heptosyl-glucosyl-heptosyl-heptosyl-kdo2-lipidA in the cytosol. Heptosyltransferase (LPS core synthesis) (heptosyl-(1->3Hep2)-glucosyl-(1->4Hep1)-heptosyl-(1->3)-heptosyl-(1->5)-kdo2-lipidA), no gene assigned.
- ATP [cytosol] + H2O [cytosol] + Heptosyl-glucosyl-heptosyl-heptosyl-kdo2-lipidA [cytosol] → ADP [cytosol] + H+ [cytosol] + Phosphate [cytosol] + Heptosyl-glucosyl-heptosyl-heptosyl-kdo2-lipidA [periplasm]. Geobacter metallireucens modelified lipid A transport via ABC system (periplasm), no gene assigned.
- Undecaprenyl phosphate-4-amino-4-deoxy-L-arabinose + Heptosyl-glucosyl-heptosyl-heptosyl-kdo2-lipidA → Undecaprenyl phosphate + 4-Amino-4-deoxy-L-arabinose modified core oligosaccharide lipid A (G. metallireducens, variant 1) in the periplasm. 4-amino-4-deoxy-L-arabinotransferase (LPS lipid A modification, periplasmic face of membrane)), encoded by DYH35_RS02005 [WP_018026865_1].
- ATP [cytosol] + H2O [cytosol] + 4-Amino-4-deoxy-L-arabinose modified core oligosaccharide lipid A (G. metallireducens, variant 1) [periplasm] → ADP [cytosol] + H+ [cytosol] + Phosphate [cytosol] + 4-Amino-4-deoxy-L-arabinose modified core oligosaccharide lipid A (G. metallireducens, variant 1) [extracellular space]. G. metallireducens core lipid A transport via ABC system (periplasm to extracellular), no gene assigned.
- Undecaprenyl phosphate [periplasm] → Undecaprenyl phosphate [cytosol]. Undecaprenyl phosphate transport (cytoplasm to periplasm), no gene assigned.
- ATP [cytosol] + H2O [cytosol] + KDO(2)-lipid (A) [cytosol] → ADP [cytosol] + H+ [cytosol] + Phosphate [cytosol] + KDO(2)-lipid (A) [periplasm]. Lipid A transport via ABC system (periplasm), encoded by msbA [WP_018025749_1].
- KDO(2)-lipid (A) [periplasm] → KDO(2)-lipid (A) [extracellular space]. Lipid A transport via vector (periplasm to extracellular), no gene assigned.
- Cis-hexadec-9-enoyl-[acyl-carrier protein] (n-C16:1) + KDO(2)-lipid IV(A) → Acyl carrier protein + KDO(2)-lipid IV(A) with palmitoleoyl in the cytosol. Endotoxin Synthesis (palmitoleoyl ACP), encoded by DYH35_RS02250 [WP_018027024_1].
- KDO(2)-lipid IV(A) with palmitoleoyl + Myristoyl-ACP (n-C14:0ACP) → Acyl carrier protein + Cold adapted KDO(2)-lipid (A) in the cytosol. Endotoxin Synthesis (myristoyl transferase), no gene assigned.
- ATP [cytosol] + H2O [cytosol] + Cold adapted KDO(2)-lipid (A) [cytosol] → ADP [cytosol] + H+ [cytosol] + Phosphate [cytosol] + Cold adapted KDO(2)-lipid (A) [periplasm]. Lipid (cold) A transport via ABC system (periplasm), encoded by msbA [WP_018025749_1].
- Cold adapted KDO(2)-lipid (A) [periplasm] → Cold adapted KDO(2)-lipid (A) [extracellular space]. Cold lipid A transport via vector (periplasm to extracellular), no gene assigned.
- Sedoheptulose 7-phosphate → D-Glycero-D-manno-heptose 7-phosphate in the cytosol. Sedoheptulose 7-phosphate isomerase (EC 5.3.1.28), encoded by DYH35_RS02585 [WP_018025917_1].
- ATP + D-Glycero-D-manno-heptose 7-phosphate → ADP + D-Glycero-D-manno-heptose 1,7-bisphosphate + H+ in the cytosol. D-glycero-D-manno-heptose 7-phosphate kinase, encoded by rfaE2 [WP_018025875_1] or rfaE1 [WP_018026129_1].
- D-Glycero-D-manno-heptose 1,7-bisphosphate + H2O → D-Glycero-D-manno-heptose 1-phosphate + Phosphate in the cytosol. D-glycero-D-manno-heptose 1,7-bisphosphate phosphatase, no gene assigned.
- ATP + D-Glycero-D-manno-heptose 1-phosphate + H+ → ADP-D-glycero-D-manno-heptose + Diphosphate in the cytosol. D-glycero-D-manno-hepose 1-phosphate adenyltransferase (EC 2.7.7.70), encoded by rfaE2 [WP_018025875_1] or rfaE1 [WP_018026129_1].
- ADP-D-glycero-D-manno-heptose → ADP-L-glycero-D-manno-heptose in the cytosol. ADP-D-glycero-D-manno-heptose epimerase (EC 5.1.3.20), encoded by rfaD [WP_018026128_1].
- NAD+ + UDP-D-glucuronate → CO2 + NADH + UDP-4-keto-pyranose in the cytosol. UDP-glucuronate C-4'' decarboxylase (EC 1.1.1.305), no gene assigned.
- L-Glutamate + UDP-4-keto-pyranose ⇌ 2-Oxoglutarate + Uridine 5''-diphospho-{beta}-4-deoxy-4-amino-L-arabinose in the cytosol. UDP-4''-ketopentose:UDP-4-amino-4-deoxy-L-arabinose aminotransferase (EC 2.6.1.87), encoded by pseC [WP_018027383_1].
- Undecaprenyl phosphate-4-amino-4-deoxy-L-arabinose [cytosol] → Undecaprenyl phosphate-4-amino-4-deoxy-L-arabinose [periplasm]. Transport (cytoplasm to periplasm), no gene assigned.

Subsystem: Lipopolysaccharide Biosynthesis / Recycling